Lipopolysaccharide biosynthesis - Sphingobium sp. MI1205
KEGG pathway spmi00540
Organism: Sphingobium sp. MI1205 (Prokaryotes > Bacteria > Alphaproteobacteria > Sphingobium)
Derived from the reference map by orthology, which does not show that the pathway is active here.
Class: Metabolism > Glycan biosynthesis and metabolism

[Reactions]
  KDO2-lipid IVA => Lauroyl-KDO2-lipid IV(A). Dodecanoyl-[acyl-carrier protein] + KDO2-lipid IVA <=> Lauroyl-KDO2-lipid IV(A) + Acyl-carrier protein (R05146, EC 2.3.1.241). Catalysed by Kdo2-lipid IVA lauroyltransferase/acyltransferase: K663_07385.
  D-Arabinose 5-phosphate => 3-Deoxy-D-manno-octulosonate 8-phosphate. 3-Deoxy-D-manno-octulosonate 8-phosphate + Orthophosphate <=> Phosphoenolpyruvate + D-Arabinose 5-phosphate + H2O (R03254, EC 2.5.1.55). Catalysed by 2-dehydro-3-deoxyphosphooctonate aldolase (KDO 8-P synthase): K663_15485, K663_12750.
  3-Deoxy-D-manno-octulosonate => CMP-3-deoxy-D-manno-octulosonate. CTP + 3-Deoxy-D-manno-octulosonate <=> Diphosphate + CMP-3-deoxy-D-manno-octulosonate (R03351, EC 2.7.7.38). Catalysed by 3-deoxy-manno-octulosonate cytidylyltransferase (CMP-KDO synthetase): K663_03720, K663_12735.
  Octadecanoyl-[acyl-carrier protein] + H. pylori KDO2-lipid IVA <=> Stearoyl-KDO2-lipid IVA + Acyl-carrier protein (R12193, EC 2.3.1.-). Catalysed by Kdo2-lipid IVA lauroyltransferase/acyltransferase: K663_07385.
  D-Arabinose 5-phosphate <=> D-Ribulose 5-phosphate (R01530, EC 5.3.1.13). Catalysed by arabinose-5-phosphate isomerase: K663_03715, K663_12730, K663_12740.
